One subsystem of agita_genomic (mishakula-group/Dechloromonas_agitata_GSM), a genome-scale metabolic model of an organism or community that the file does not name: 12 reactions and 5 genes.
The model file names no subsystems; reactions are grouped by the subsystem or pathway that their identifiers have in BiGG, VMH, KEGG or MetaCyc, so a group may be only a fragment of its pathway.

1. sn-Glycerol-3-phosphate:NAD+ 2-oxidoreductase, EC 1.1.1.8
   Glycerol-3-phosphate0 + NAD0 → Glycerone-phosphate0 + H+0 + NADH0  (agitata_c)
   Genes: agitata_NZ_KI912532_1_1538115_1539095
   KEGG R00842; MetaNetX MNXR99876 Closed in the default model.

2. S-Adenosyl-L-methionine:ethanolamine-phosphate N-methyltransferase, EC 2.1.1.103
   S-Adenosyl-L-methionine0 [agitata_c] + Phosphoethanolamine0 [agitata_c] + 0.01 agitata_r0480_agitata_c upper bound [fraction_reaction] ⇌ N-Methylethanolamine phosphate0 [agitata_c] + S-Adenosyl-homocysteine0 [agitata_c] + H+0 [agitata_c] + 0.01 agitata_r0480_agitata_c lower bound [fraction_reaction]
   Genes: agitata_NZ_KI912532_1_2806017_2805424
   KEGG R02037; MetaNetX MNXR105345

3. S-Adenosyl-L-methionine:phosphatidyl-N-dimethylethanolamine N-methyltransferase, EC 2.1.1.71
   S-Adenosyl-homocysteine0 [agitata_c] + H+0 [agitata_c] + Lecithin0 [agitata_c] + 0.01 agitata_RE3511C_agitata_c lower bound [fraction_reaction] → Phosphatidyl-N-dimethylethanolamine0 [agitata_c] + S-Adenosyl-L-methionine0 [agitata_c]
   Genes: agitata_NZ_KI912532_1_1704217_1703630
   KEGG R01320; MetaNetX MNXR103938

4. S-Adenosyl-L-methionine:phosphatidyl-N-methylethanolamine N-methyltransferase, EC 2.1.1.71
   Phosphatidyl-N-methylethanolamine0 [agitata_c] + S-Adenosyl-L-methionine0 [agitata_c] + 0.01 agitata_RE0066C_agitata_c upper bound [fraction_reaction] ⇌ Phosphatidyl-N-dimethylethanolamine0 [agitata_c] + S-Adenosyl-homocysteine0 [agitata_c] + 0.01 agitata_RE0066C_agitata_c lower bound [fraction_reaction]
   Genes: agitata_NZ_KI912532_1_1704217_1703630
   KEGG R03424; MetaNetX MNXR103445

5. Phosphatidylcholine 2-acylhydrolase, EC 3.1.1.4
   H2O0 [agitata_c] + Lecithin0 [agitata_c] + 0.01 agitata_rxn05965_agitata_c0_agitata_c upper bound [fraction_reaction] ⇌ Carboxylic acid0 [agitata_c] + 2-Lysolecithin0 [agitata_c] + H+0 [agitata_c] + 0.01 agitata_rxn05965_agitata_c0_agitata_c lower bound [fraction_reaction]
   Genes: agitata_NZ_KI912532_1_2505450_2504419
   KEGG R01313, R01315; MetaNetX MNXR106918

6. Phosphatidylcholine 1-acylhydrolase, EC 3.1.1.32
   H2O0 [agitata_c] + Lecithin0 [agitata_c] + 0.01 agitata_rxn05966_agitata_c0_agitata_c upper bound [fraction_reaction] ⇌ Carboxylic acid0 [agitata_c] + 3-Lysolecithin0 [agitata_c] + H+0 [agitata_c] + 0.01 agitata_rxn05966_agitata_c0_agitata_c lower bound [fraction_reaction]
   Genes: agitata_NZ_KI912532_1_2505450_2504419
   KEGG R01314, R01316; MetaNetX MNXR106919

7. Phosphatidylethanolamine 1-acylhydrolase, EC 3.1.1.32
   H2O0 [agitata_c] + Phosphatidylethanolamine0 [agitata_c] + 0.01 agitata_rxn06089_agitata_c0_agitata_c upper bound [fraction_reaction] ⇌ Carboxylic acid0 [agitata_c] + L-1-Lysophosphatidylethanolamine0 [agitata_c] + H+0 [agitata_c] + 0.01 agitata_rxn06089_agitata_c0_agitata_c lower bound [fraction_reaction]
   Genes: agitata_NZ_KI912532_1_2505450_2504419
   KEGG R02054; MetaNetX MNXR107291

8. Plasmanylcholine 2-acylhydrolase, EC 3.1.1.4
   1-Radyl-2-acyl-sn-glycero-3-phosphocholine0 [agitata_c] + H2O0 [agitata_c] + 0.01 agitata_PLA2_agitata_c upper bound [fraction_reaction] ⇌ Carboxylic acid0 [agitata_c] + 1-Alkyl-sn-glycero-3-phosphocholine0 [agitata_c] + H+0 [agitata_c] + 0.01 agitata_PLA2_agitata_c lower bound [fraction_reaction]
   Genes: agitata_NZ_KI912532_1_2505450_2504419
   MetaNetX MNXR111044

9. Phsophatidyl-L-serine carboxy-lyase, EC 4.1.1.65
   H+0 [agitata_c] + ps_BS0 [agitata_c] + 0.01 agitata_rxn06090_agitata_c0_agitata_c upper bound [fraction_reaction] → CO20 [agitata_c] + Phosphatidylethanolamine0 [agitata_c]
   Genes: agitata_NZ_KI912532_1_2226092_2225259
   KEGG R02055; MetaNetX MNXR107292

10. Phosphatidylcholine 1-acylhydrolase, EC 3.1.1.32
   3-Lysolecithin0 [agitata_c] + Fatty acid0 [agitata_c] + 0.01 agitata_rxn15170_agitata_c0_agitata_c lower bound [fraction_reaction] → H2O0 [agitata_c] + Lecithin0 [agitata_c]
   Genes: agitata_NZ_KI912532_1_2505450_2504419

11. Glycerophosphodiester phosphodiesterase, EC 3.1.4.46
   Glycerophosphoglycerol0 [agitata_c] + H2O0 [agitata_c] + 0.01 agitata_GPDDA4_agitata_c upper bound [fraction_reaction] → Glycerol-3-phosphate0 [agitata_c] + Glycerol0 [agitata_c] + H+0 [agitata_c]
   MetaNetX MNXR100413

12. CDP-diacylglycerol:sn-glycerol-3-phosphate 3-phosphatidyltransferase, EC 2.7.8.5
   CDP-diacylglycerol0 [agitata_c] + Glycerol-3-phosphate0 [agitata_c] + 0.01 agitata_rxn06045_agitata_c0_agitata_c upper bound [fraction_reaction] ⇌ CMP0 [agitata_c] + Phosphatidylglycerophosphate0 [agitata_c] + 0.01 agitata_rxn06045_agitata_c0_agitata_c lower bound [fraction_reaction]
   KEGG R01801; MetaNetX MNXR107179

Genes: agitata_NZ_KI912532_1_1538115_1539095, agitata_NZ_KI912532_1_2806017_2805424, agitata_NZ_KI912532_1_2505450_2504419, agitata_NZ_KI912532_1_1704217_1703630, agitata_NZ_KI912532_1_2226092_2225259

Subsystem: Glycerophospholipid metabolism